1535.0 (lanl/friendlyNets): Pyrimidine metabolism
Organism: [Clostridium] leptum
53 reactions and 29 genes.
The model file names no subsystems; reactions are grouped by the subsystem or pathway that their identifiers have in BiGG, VMH, KEGG or MetaCyc, so a group may be only a fragment of its pathway.

1. ATP:CMP phosphotransferase, EC 2.7.4.14, 2.7.4.25
   ATP + CMP + H+ <=> ADP + CDP  (cytosol)
   Genes: WP_022236621.1 or WP_022236816.1

2. ATP:CDP phosphotransferase, EC 2.7.4.6
   ATP + CDP => ADP + CTP  (cytosol)

3. 2'-Deoxyuridine 5'-triphosphate:oxydized-thioredoxin 2'-oxidoreductase, EC 1.17.4.2
   trdrd + CTP => trdox + H2O + dCTP  (cytosol)
   Genes: WP_003530778.1 or WP_117755699.1

4. dCTP:cytidine 5'-phosphotransferase, EC 2.7.1.48
   dCTP + Cytidine <=> CMP + H+ + dCDP  (cytosol)
   Genes: WP_003532742.1

5. ATP:dCMP phosphotransferase, EC 2.7.4.14, 2.7.4.25
   dCMP + ATP + H+ <=> dCDP + ADP  (cytosol)
   Genes: WP_022236621.1 or WP_022236816.1

6. dCTP:uridine 5'-phosphotransferase, EC 2.7.1.48
   Uridine + dCTP <=> H+ + UMP + dCDP  (cytosol)
   Genes: WP_003532742.1

7. dATP:uridine 5'-phosphotransferase, EC 2.7.1.48
   dATP + Uridine <=> dADP + H+ + UMP  (cytosol)
   Genes: WP_003532742.1

8. Uridine 5'-monophosphate phosphohydrolase, EC 3.1.3.5
   H2O + UMP => Phosphate + Uridine  (cytosol)
   Genes: WP_117755423.1

9. dTTP:uridine 5'-phosphotransferase, EC 2.7.1.48
   Uridine + TTP => H+ + UMP + dTDP  (cytosol)
   Genes: WP_003532742.1

10. dGTP:uridine 5'-phosphotransferase, EC 2.7.1.48
   dGTP + Uridine <=> H+ + UMP + dGDP  (cytosol)
   Genes: WP_003532742.1

11. ATP:UMP phosphotransferase, EC 2.7.4.14, 2.7.4.22, 2.7.4.4
   ATP + H+ + UMP <=> ADP + UDP  (cytosol)
   Genes: WP_022237325.1

12. dUTP:uridine 5'-phosphotransferase, EC 2.7.1.48
   Uridine + dUTP <=> H+ + UMP + dUDP  (cytosol)
   Genes: WP_003532742.1

13. ITP:uridine 5'-phosphotransferase, EC 2.7.1.48
   ITP + Uridine <=> H+ + IDP + UMP  (cytosol)
   Genes: WP_003532742.1

14. ITP:cytidine 5'-phosphotransferase, EC 2.7.1.48
   ITP + Cytidine <=> IDP + CMP + H+  (cytosol)
   Genes: WP_003532742.1

15. dUTP:cytidine 5'-phosphotransferase, EC 2.7.1.48
   dUTP + Cytidine <=> dUDP + CMP + H+  (cytosol)
   Genes: WP_003532742.1

16. ATP:dUMP phosphotransferase, EC 2.7.4.4, 2.7.4.9
   ATP + H+ + dUMP <=> ADP + dUDP  (cytosol)
   Genes: WP_003530475.1

17. dGTP:cytidine 5'-phosphotransferase, EC 2.7.1.48
   dGTP + Cytidine <=> CMP + H+ + dGDP  (cytosol)
   Genes: WP_003532742.1

18. ATP:dTMP phosphotransferase, EC 2.7.4.12, 2.7.4.13, 2.7.4.9
   ATP + H+ + dTMP <=> ADP + dTDP  (cytosol)
   Genes: WP_003530475.1

19. UTP:uridine 5'-phosphotransferase, EC 2.7.1.48
   UTP + Uridine => UDP + H+ + UMP  (cytosol)
   Genes: WP_003532742.1

20. Uridine:phosphate alpha-D-ribosyltransferase, EC 2.4.2.2, 2.4.2.3
   Phosphate + Uridine <=> Uracil + Ribose 1-phosphate  (cytosol)
   Genes: WP_003527676.1

21. UMP:diphosphate phospho-alpha-D-ribosyltransferase, EC 2.4.2.9
   Uracil + PRPP => PPi + H+ + UMP  (cytosol)
   Genes: WP_022236943.1

22. deoxyuridine:orthophosphate 2-deoxy-D-ribosyltransferase, EC 2.4.2.1, 2.4.2.23, 2.4.2.3
   Phosphate + Deoxyuridine <=> Uracil + deoxyribose-1-phosphate  (cytosol)
   Genes: WP_003527676.1 or WP_117755707.1

23. thymidine:phosphate deoxy-alpha-D-ribosyltransferase, EC 2.4.2.2, 2.4.2.4
   Thymidine + Phosphate <=> Thymine + deoxyribose-1-phosphate  (cytosol)
   Genes: WP_003527676.1

24. Cytidine:orthophosphate alpha-D-ribosyltransferase, EC 2.4.2.2
   Phosphate + Cytidine <=> Cytosine + Ribose 1-phosphate  (cytosol)
   Genes: WP_003527676.1

25. GTP:uridine 5'-phosphotransferase, EC 2.7.1.48
   GTP + Uridine => GDP + H+ + UMP  (cytosol)
   Genes: WP_003532742.1

26. ATP:uridine 5'-phosphotransferase, EC 2.7.1.48
   ATP + Uridine => ADP + H+ + UMP  (cytosol)
   Genes: WP_003532742.1

27. dATP:cytidine 5'-phosphotransferase, EC 2.7.1.48
   dATP + Cytidine <=> CMP + H+ + dADP  (cytosol)
   Genes: WP_003532742.1

28. NADPH:oxidized-thioredoxin oxidoreductase, EC 1.6.4.5, 1.8.1.9
   NADPH + H+ + trdox <=> NADP + trdrd  (cytosol)
   Genes: WP_003532471.1 or WP_003528225.1

29. 2'-Deoxyuridine 5'-triphosphate:oxydized-thioredoxin 2'-oxidoreductase, EC 1.17.4.2
   UTP + trdrd => H2O + dUTP + trdox  (cytosol)
   Genes: WP_003530778.1 or WP_117755699.1

30. dUTP nucleotidohydrolase, EC 3.6.1.19, 3.6.1.23
   H2O + dUTP => PPi + 2 H+ + dUMP  (cytosol)
   Genes: WP_022236166.1

31. 2'-Deoxyuridine 5'-monophosphate phosphohydrolase, EC 3.1.3.5
   H2O + dUMP => Phosphate + Deoxyuridine  (cytosol)
   Genes: WP_117755423.1

32. CTP diphosphohydrolase (diphosphate-forming), EC 3.6.1.-, 3.6.1.65, 3.6.1.8
   H2O + CTP => PPi + CMP + 2 H+  (cytosol)
   Genes: WP_117755015.1

33. 2'-Deoxycytidine 5'-monophosphate phosphohydrolase, EC 3.1.3.-, 3.1.3.5
   H2O + dCMP => Deoxycytidine + Phosphate  (cytosol)
   Genes: WP_117755423.1

34. Deoxycytidine aminohydrolase, EC 3.5.4.14, 3.5.4.5
   H2O + H+ + Deoxycytidine => Deoxyuridine + NH3  (cytosol)
   Genes: WP_003527680.1 or WP_177827780.1

35. dCMP aminohydrolase, EC 3.5.4.12
   H2O + H+ + dCMP => dUMP + NH3  (cytosol)
   Genes: WP_003532403.1

36. (S)-Dihydroorotate amidohydrolase, EC 3.5.2.3
   S-Dihydroorotate + H2O <=> N-Carbamoyl-L-aspartate + H+  (cytosol)
   Genes: WP_117755708.1

37. Cytidine-5'-monophosphate phosphohydrolase, EC 3.1.3.5, 3.1.3.91
   H2O + CMP => Phosphate + Cytidine  (cytosol)
   Genes: WP_117755423.1

38. GTP:cytidine 5'-phosphotransferase, EC 2.7.1.-, 2.7.1.48
   GTP + Cytidine => GDP + CMP + H+  (cytosol)
   Genes: WP_003532742.1

39. dTTP:cytidine 5'-phosphotransferase, EC 2.7.1.48
   TTP + Cytidine => CMP + H+ + dTDP  (cytosol)
   Genes: WP_003532742.1

40. ATP:cytidine 5'-phosphotransferase, EC 2.7.1.-, 2.7.1.213, 2.7.1.48
   ATP + Cytidine => ADP + CMP + H+  (cytosol)
   Genes: WP_003532742.1

41. UTP:cytidine 5'-phosphotransferase, EC 2.7.1.48
   UTP + Cytidine => UDP + CMP + H+  (cytosol)
   Genes: WP_003532742.1

42. Cytidine aminohydrolase, EC 3.5.4.5
   H2O + H+ + Cytidine => NH3 + Uridine  (cytosol)
   Genes: WP_003527680.1 or WP_177827780.1

43. Thymidylate 5'-phosphohydrolase, EC 3.1.3.35, 3.1.3.5
   dTMP + H2O => Phosphate + Thymidine  (cytosol)
   Genes: WP_117755423.1

44. P1,P4-bis(5'-uridyl)-tetraphosphate uridylohydrolase, EC 3.6.1.17
   UppppU + H2O => UTP + H+ + UMP  (cytosol)
   Genes: WP_117755438.1

45. Uridine triphosphate pyrophosphohydrolase, EC 3.6.1.19, 3.6.1.8
   H2O + UTP => PPi + 2 H+ + UMP  (cytosol)
   Genes: WP_117755015.1

46. UTP:L-glutamine amido-ligase (ADP-forming), EC 6.3.4.2
   H2O + ATP + L-Glutamine + UTP => ADP + Phosphate + L-Glutamate + CTP + 2 H+  (cytosol)
   Genes: WP_117755859.1

47. UTP:ammonia ligase(ADP-forming), EC 6.3.4.2
   ATP + NH3 + UTP => ADP + Phosphate + CTP + 2 H+  (cytosol)
   Genes: WP_117755859.1

48. hydrogen-carbonate:L-glutamine amido-ligase (ADP-forming, carbamate-phosphorylating), EC 6.3.5.5
   H2O + 2 ATP + L-Glutamine + H2CO3 => 2 ADP + Phosphate + L-Glutamate + 2 H+ + Carbamoylphosphate  (cytosol)
   Genes: WP_003531845.1 and WP_022236703.1

49. Carbamoyl-phosphate:L-aspartate carbamoyltransferase, EC 2.1.3.2
   L-Aspartate + Carbamoylphosphate => Phosphate + H+ + N-Carbamoyl-L-aspartate  (cytosol)
   Genes: WP_003529842.1 or WP_003529841.1

50. (S)-dihydroorotate:NAD+ oxidoreductase, EC 1.3.1.14, 1.3.3.2
   NAD + S-Dihydroorotate <=> NADH + H+ + Orotate  (cytosol)
   Genes: WP_003527669.1 or WP_003527668.1

51. Orotidine-5'-phosphate:diphosphate phospho-alpha-D-ribosyl-transferase, EC 2.4.2.10
   Orotate + PRPP => PPi + H+ + Orotidylic acid  (cytosol)
   Genes: WP_177827678.1

52. orotidine-5'-phosphate carboxy-lyase (UMP-forming), EC 4.1.1.23
   Orotidylic acid + H+ => UMP + CO2  (cytosol)
   Genes: WP_003527671.1

53. ATP:UDP phosphotransferase, EC 2.7.4.6
   ATP + UDP => ADP + UTP  (cytosol)